phaeogem Thalassiosira pseudonana: thyroid hormone biosynthesis
Organism: Thalassiosira pseudonana
4 reactions and 2 genes.

- a [thyroglobulin]-L-tyrosine + iodide + hydrogen peroxide + H+ → a [thyroglobulin]-3-iodotyrosine + 2 H2O in the cytosol. RXN-10468, encoded by THAPSDRAFT_262148 and THAPSDRAFT_262149.
- a [thyroglobulin]-3-iodotyrosine + iodide + hydrogen peroxide + H+ → a [thyroglobulin]-3,5-diiodotyrosine + 2 H2O in the cytosol. RXN-10469, encoded by THAPSDRAFT_262148 and THAPSDRAFT_262149.
- a [thyroglobulin]-3-iodotyrosine + a [thyroglobulin]-3,5-diiodotyrosine + hydrogen peroxide → a [thyroglobulin]-triiodothyronine + a [thyroglobulin]-aminoacrylate + 2 H2O in the cytosol. RXN-10470, encoded by THAPSDRAFT_262148 and THAPSDRAFT_262149.
- 2 a [thyroglobulin]-3,5-diiodotyrosine + hydrogen peroxide → a [thyroglobulin]-L-thyroxine + a [thyroglobulin]-aminoacrylate + 2 H2O in the cytosol. RXN-10471, encoded by THAPSDRAFT_262148 and THAPSDRAFT_262149.